# Folate biosynthesis - Brucella suis bv. 2 Bs143CITA
KEGG pathway bsui00790
Organism: Brucella suis bv. 2 Bs143CITA (Prokaryotes > Bacteria > Alphaproteobacteria > Brucella)
Genes are placed on KEGG's reference pathway by orthology. The organism may not use every step.
Class: Metabolism > Metabolism of cofactors and vitamins

## Tetrahydrofolate biosynthesis, GTP => THF (module M00126, complete in this genome)
Step 1: GTP => Formamidopyrimidine nucleoside triphosphate. GTP + H2O <=> Formamidopyrimidine nucleoside triphosphate (R00428, EC 3.5.4.16). Catalysed by GTP cyclohydrolase IA: folE (BSSP1_I0624).
Step 2: Formamidopyrimidine nucleoside triphosphate => 2,5-Diaminopyrimidine nucleoside triphosphate. Formamidopyrimidine nucleoside triphosphate + H2O <=> 2,5-Diaminopyrimidine nucleoside triphosphate + Formate (R05046, EC 3.5.4.16). Catalysed by GTP cyclohydrolase IA: folE.
Step 3: 2,5-Diaminopyrimidine nucleoside triphosphate <=> 2,5-Diamino-6-(5'-triphosphoryl-3',4'-trihydroxy-2'-oxopentyl)-amino-4-oxopyrimidine (R05048, EC 3.5.4.16). Catalysed by GTP cyclohydrolase IA: folE.
Step 4: 2,5-Diamino-6-(5'-triphosphoryl-3',4'-trihydroxy-2'-oxopentyl)-amino-4-oxopyrimidine => 7,8-Dihydroneopterin 3'-triphosphate. 7,8-Dihydroneopterin 3'-triphosphate + H2O <=> 2,5-Diamino-6-(5'-triphosphoryl-3',4'-trihydroxy-2'-oxopentyl)-amino-4-oxopyrimidine (R04639, EC 3.5.4.16). Catalysed by GTP cyclohydrolase IA: folE.
Step 5: 7,8-Dihydroneopterin 3'-triphosphate => Dihydroneopterin phosphate. Reaction R04638. No gene is listed for this step.
Step 6: Dihydroneopterin phosphate => 7,8-Dihydroneopterin. Reaction R04621. No gene is listed for this step.
- Alternative to steps 5-6: 7,8-Dihydroneopterin 3'-triphosphate => 7,8-Dihydroneopterin. 7,8-Dihydroneopterin 3'-triphosphate + 3 H2O <=> 7,8-Dihydroneopterin + 3 Orthophosphate (R04620, EC 3.1.3.1). Catalysed by alkaline phosphatase: BSSP1_I0499.
Step 7: 7,8-Dihydroneopterin => 6-(Hydroxymethyl)-7,8-dihydropterin. 7,8-Dihydroneopterin <=> Glycolaldehyde + 6-(Hydroxymethyl)-7,8-dihydropterin (R03504, EC 4.1.2.25). Catalysed by 7,8-dihydroneopterin aldolase/epimerase/oxygenase: BSSP1_I0672.
Step 8: 6-(Hydroxymethyl)-7,8-dihydropterin => 6-Hydroxymethyl-7,8-dihydropterin diphosphate. ATP + 6-(Hydroxymethyl)-7,8-dihydropterin <=> AMP + 6-Hydroxymethyl-7,8-dihydropterin diphosphate (R03503, EC 2.7.6.3). Catalysed by 2-amino-4-hydroxy-6-hydroxymethyldihydropteridine diphosphokinase: BSSP1_I0671.
Step 9: From the product of step 7: 6-(Hydroxymethyl)-7,8-dihydropterin => Dihydropteroate. 6-(Hydroxymethyl)-7,8-dihydropterin + 4-Aminobenzoate <=> Dihydropteroate + H2O (R03066, EC 2.5.1.15). Catalysed by dihydropteroate synthase: BSSP1_I0673.
Step 10: From the product of step 8: 6-Hydroxymethyl-7,8-dihydropterin diphosphate => Dihydropteroate. 6-Hydroxymethyl-7,8-dihydropterin diphosphate + 4-Aminobenzoate <=> Diphosphate + Dihydropteroate (R03067, EC 2.5.1.15). Catalysed by dihydropteroate synthase: BSSP1_I0673.
Step 11: Dihydropteroate => Dihydrofolate. ATP + Dihydropteroate + L-Glutamate <=> ADP + Orthophosphate + Dihydrofolate (R02237, EC 6.3.2.12, 6.3.2.17). Catalysed by dihydrofolate synthase / folylpolyglutamate synthase: BSSP1_I1904.
Step 12: Dihydrofolate <=> Tetrahydrofolate. Tetrahydrofolate + NAD+ <=> Dihydrofolate + NADH + H+ (R00936, EC 1.5.1.3). Catalysed by dihydrofolate reductase: BSSP1_I1415. Alternatively: Tetrahydrofolate + NADP+ <=> Dihydrofolate + NADPH + H+ (R00939, EC 1.5.1.3). Catalysed by dihydrofolate reductase: BSSP1_I1415.

## PreQ1 biosynthesis, GTP => 7-Aminomethyl-7-deazaguanine (module M00988, complete in this genome)
Step 1: GTP => Formamidopyrimidine nucleoside triphosphate. Reaction R00428 (folE), as in step 1 of module M00126.
Step 2: Formamidopyrimidine nucleoside triphosphate => 2,5-Diaminopyrimidine nucleoside triphosphate. Reaction R05046 (folE), as in step 2 of module M00126.
Step 3: 2,5-Diaminopyrimidine nucleoside triphosphate => 2,5-Diamino-6-(5'-triphosphoryl-3',4'-trihydroxy-2'-oxopentyl)-amino-4-oxopyrimidine. Reaction R05048 (folE), as in step 3 of module M00126.
Step 4: 2,5-Diamino-6-(5'-triphosphoryl-3',4'-trihydroxy-2'-oxopentyl)-amino-4-oxopyrimidine => 7,8-Dihydroneopterin 3'-triphosphate. Reaction R04639 (folE), as in step 4 of module M00126.
Step 5: 7,8-Dihydroneopterin 3'-triphosphate => 6-Carboxy-5,6,7,8-tetrahydropterin. 7,8-Dihydroneopterin 3'-triphosphate + H2O <=> 6-Carboxy-5,6,7,8-tetrahydropterin + Acetaldehyde + Triphosphate (R09959, EC 4.1.2.50). Catalysed by 6-pyruvoyltetrahydropterin/6-carboxytetrahydropterin synthase: BSSP1_I1774.
Step 6: 6-Carboxy-5,6,7,8-tetrahydropterin => 7-Carboxy-7-carbaguanine. 6-Carboxy-5,6,7,8-tetrahydropterin <=> 7-Carboxy-7-carbaguanine + Ammonia (R10002, EC 4.3.99.3). Catalysed by 7-carboxy-7-deazaguanine synthase: BSSP1_I1775.
Step 7: 7-Carboxy-7-carbaguanine => 7-Cyano-7-carbaguanine. 2 ATP + Ammonia + 7-Carboxy-7-carbaguanine <=> 2 AMP + 2 Diphosphate + 7-Cyano-7-carbaguanine (R09978, EC 6.3.4.20). Catalysed by 7-cyano-7-deazaguanine synthase: BSSP1_I1773.
Step 8: 7-Cyano-7-carbaguanine => 7-Aminomethyl-7-carbaguanine. 7-Aminomethyl-7-carbaguanine + 2 NADP+ <=> 7-Cyano-7-carbaguanine + 2 NADPH + 2 H+ (R07605, EC 1.7.1.13). Catalysed by 7-cyano-7-deazaguanine reductase: queF (BSSP1_I0516).

## Molybdenum cofactor biosynthesis, GTP => molybdenum cofactor (module M00880, complete in this genome)
Step 1: GTP => (8S)-3',8-Cyclo-7,8-dihydroguanosine 5'-triphosphate. GTP + S-Adenosyl-L-methionine + Reduced acceptor <=> (8S)-3',8-Cyclo-7,8-dihydroguanosine 5'-triphosphate + 5'-Deoxyadenosine + L-Methionine + Acceptor (R09394, EC 4.1.99.22). Catalysed by GTP 3',8-cyclase: moaA (BSSP1_I0745).
Step 2: (8S)-3',8-Cyclo-7,8-dihydroguanosine 5'-triphosphate => Precursor Z. (8S)-3',8-Cyclo-7,8-dihydroguanosine 5'-triphosphate + H2O <=> Precursor Z + Diphosphate (R11372, EC 4.6.1.17). Catalysed by cyclic pyranopterin monophosphate synthase: moaC (BSSP1_I0557).
Step 3: Precursor Z => Molybdopterin. Precursor Z + 2 Thiocarboxy-[sulfur-carrier protein] <=> Molybdopterin + 2 Sulfur-carrier protein (R09395, EC 2.8.1.12). Catalysed by molybdopterin synthase catalytic subunit: BSSP1_I1012.
Step 4: Molybdopterin => Adenylated molybdopterin. ATP + Molybdopterin <=> Diphosphate + Adenylated molybdopterin (R09726, EC 2.7.7.75). Catalysed by molybdopterin adenylyltransferase: BSSP1_II0454.
Step 5: Adenylated molybdopterin => Molybdoenzyme molybdenum cofactor. Adenylated molybdopterin + Molybdate <=> Molybdoenzyme molybdenum cofactor + AMP + H2O (R09735, EC 2.10.1.1). Catalysed by molybdopterin molybdotransferase: BSSP1_I0556.

## Further reactions
- GTP => 2,5-Diamino-6-(5-phospho-D-ribosylamino)pyrimidin-4(3H)-one. GTP + 4 H2O <=> Formate + 2,5-Diamino-6-(5-phospho-D-ribosylamino)pyrimidin-4(3H)-one + 2 Orthophosphate (R00425, EC 3.5.4.25). Catalysed by 3,4-dihydroxy 2-butanone 4-phosphate synthase / GTP cyclohydrolase II: ribB (BSSP1_I1274).
- 7,8-Dihydroneopterin 3'-triphosphate => 6-Pyruvoyltetrahydropterin. 7,8-Dihydroneopterin 3'-triphosphate <=> 6-Pyruvoyltetrahydropterin + Triphosphate (R04286, EC 4.2.3.12). Catalysed by 6-pyruvoyltetrahydropterin/6-carboxytetrahydropterin synthase: BSSP1_I1774.
- 7,8-Dihydroneopterin => 7,8-Dihydroxanthopterin. 7,8-Dihydroneopterin + Oxygen <=> 7,8-Dihydroxanthopterin + Formate + Glycolaldehyde (R11037, EC 1.13.11.81). Catalysed by 7,8-dihydroneopterin aldolase/epimerase/oxygenase: BSSP1_I0672.
- 7,8-Dihydroneopterin <=> 7,8-Dihydromonapterin (R11073, EC 5.1.99.8). Catalysed by 7,8-dihydroneopterin aldolase/epimerase/oxygenase: BSSP1_I0672.
- Dihydrofolate <=> Folate. Dihydrofolate + NAD+ <=> Folate + NADH + H+ (R02235, EC 1.5.1.3). Catalysed by dihydrofolate reductase: BSSP1_I1415.
- Folate => Tetrahydrofolate. Tetrahydrofolate + 2 NAD+ <=> Folate + 2 NADH + 2 H+ (R00937, EC 1.5.1.3). Catalysed by dihydrofolate reductase: BSSP1_I1415.
- Tetrahydrofolate <=> THF-L-glutamate. ATP + Tetrahydrofolate + L-Glutamate <=> ADP + Orthophosphate + THF-L-glutamate (R00942, EC 6.3.2.17). Catalysed by dihydrofolate synthase / folylpolyglutamate synthase: BSSP1_I1904.
- Folate => Tetrahydrofolate. Tetrahydrofolate + 2 NADP+ <=> Folate + 2 NADPH + 2 H+ (R00940, EC 1.5.1.3). Catalysed by dihydrofolate reductase: BSSP1_I1415.
- Dihydrofolate <=> Folate. Dihydrofolate + NADP+ <=> Folate + NADPH + H+ (R02236, EC 1.5.1.3). Catalysed by dihydrofolate reductase: BSSP1_I1415.
- 4a-Hydroxytetrahydrobiopterin => Dihydrobiopterin. 4a-Hydroxytetrahydrobiopterin <=> Dihydrobiopterin + H2O (R04734, EC 4.2.1.96). Catalysed by 4a-hydroxytetrahydrobiopterin dehydratase: BSSP1_I0076.
- 7,8-Dihydrobiopterin => Tetrahydrobiopterin. Tetrahydrobiopterin + NADP+ <=> 7,8-Dihydrobiopterin + NADPH + H+ (R11765, EC 1.5.1.3). Catalysed by dihydrofolate reductase: BSSP1_I1415.
- Molybdoenzyme molybdenum cofactor => Guanylyl molybdenum cofactor. Molybdoenzyme molybdenum cofactor + GTP <=> Guanylyl molybdenum cofactor + Diphosphate (R11581, EC 2.7.7.77). Catalysed by molybdenum cofactor guanylyltransferase: mobA (BSSP1_I0746).
- Chorismate => 4-Amino-4-deoxychorismate. Chorismate + L-Glutamine <=> 4-Amino-4-deoxychorismate + L-Glutamate (R01716, EC 2.6.1.85). Catalysed by para-aminobenzoate synthetase component I: pabB (BSSP1_II0048).
- 4-Amino-4-deoxychorismate => 4-Aminobenzoate. 4-Amino-4-deoxychorismate <=> 4-Aminobenzoate + Pyruvate (R05553, EC 4.1.3.38). Catalysed by 4-amino-4-deoxychorismate lyase: BSSP1_II0047.
- THF-polyglutamate <=> THF-polyglutamate. ATP + THF-polyglutamate(n) + L-Glutamate <=> ADP + Orthophosphate + THF-polyglutamate(n+1) (R04241, EC 6.3.2.17). Catalysed by dihydrofolate synthase / folylpolyglutamate synthase: BSSP1_I1904.

## Compounds on the reference map, across all species
GTP; Tetrahydrofolate; 5-Phospho-alpha-D-ribose 1-diphosphate; 4-Hydroxybenzoate; Chorismate; Glycolaldehyde; Dihydrobiopterin; Tetrahydrobiopterin; Dihydrofolate; Folate; 4-Aminobenzoate; Sepiapterin; Dihydropteroate; 5,6,7,8-Tetrahydromethanopterin; 6-(Hydroxymethyl)-7,8-dihydropterin; 2,5-Diamino-6-(5-phospho-D-ribosylamino)pyrimidin-4(3H)-one; Pyrimidodiazepine; 7,8-Dihydrobiopterin; THF-polyglutamate; 6-Pyruvoyltetrahydropterin; 6-Lactoyl-5,6,7,8-tetrahydropterin; 6-Hydroxymethyl-7,8-dihydropterin diphosphate; 7,8-Dihydroneopterin; 7,8-Dihydroneopterin 3'-triphosphate; Formamidopyrimidine nucleoside triphosphate; 2,5-Diaminopyrimidine nucleoside triphosphate; Molybdopterin; Dihydroneopterin phosphate; Neopterin; 7,8-Dihydromethanopterin; 2,5-Diamino-6-(5'-triphosphoryl-3',4'-trihydroxy-2'-oxopentyl)-amino-4-oxopyrimidine; Biopterin; THF-L-glutamate; 4-Amino-4-deoxychorismate; 4a-Hydroxytetrahydrobiopterin; 7-Cyano-7-carbaguanine; 7-Aminomethyl-7-carbaguanine; Molybdoenzyme molybdenum cofactor; Precursor Z; Tetrahydrosarcinapterin; Adenylated molybdopterin; Guanylyl molybdenum cofactor; 6-Carboxy-5,6,7,8-tetrahydropterin; 7-Carboxy-7-carbaguanine; L-threo-Tetrahydrobiopterin; 4-(beta-D-Ribofuranosyl)aniline 5'-phosphate; N-[(7,8-Dihydropterin-6-yl)methyl]-4-(beta-D-ribofuranosyl)aniline 5'-phosphate; 7,8-Dihydroneopterin 2'-phosphate; 7,8-Dihydroneopterin 2',3'-cyclic phosphate; 5,6,7,8-Tetrahydromonapterin; 7,8-Dihydromonapterin; 7,8-Dihydroxanthopterin; 7,8-Dihydromonapterin 3'-triphosphate; 4-(beta-D-Ribofuranosyl)phenol 5'-phosphate; (8S)-3',8-Cyclo-7,8-dihydroguanosine 5'-triphosphate; Cytidylyl molybdenum cofactor; Thio-molybdenum cofactor; 6-(1'-Hydroxy-2'-oxopropyl)-tetrahydropterin

## Modules complete in this genome
- Tetrahydrofolate biosynthesis, GTP => THF (M00126)
- Molybdenum cofactor biosynthesis, GTP => molybdenum cofactor (M00880)
- PreQ1 biosynthesis, GTP => 7-Aminomethyl-7-deazaguanine (M00988)

## Related pathways
- Purine metabolism; Benzoate degradation; Phenylalanine, tyrosine and tryptophan biosynthesis; One carbon pool by folate; Methane metabolism
